ATLASmodel_new (apachecolab/GEM-Generation-Pipeline): Reactions with no subsystem (part 245 of 453)
Organism: an organism or community that the file does not name
133845 reactions.

67098. R59192
   N-Methylhistamine + (3S)-2-Oxo-3-phenylbutanoate <=> Methylimidazole acetaldehyde + (2S,3S)-3-Methylphenylalanine

67099. R59231
   2,5-Diaminohexanoate + (3S)-2-Oxo-3-phenylbutanoate <=> 2-Amino-5-oxohexanoate + (2S,3S)-3-Methylphenylalanine

67100. R59267
   3''-Deamino-3''-oxonicotianamine + (2S,3S)-3-Methylphenylalanine <=> Nicotianamine + (3S)-2-Oxo-3-phenylbutanoate

67101. R59304
   4-Oxoglutaramate + (2S,3S)-3-Methylphenylalanine <=> Isoglutamine + (3S)-2-Oxo-3-phenylbutanoate

67102. R57779
   3-Methylbutanamine + 4-Oxoglutaramate <=> 3-Methylbutanal + Isoglutamine

67103. R57845
   N-Acetylputrescine + 4-Oxoglutaramate <=> N4-Acetylaminobutanal + Isoglutamine

67104. R57909
   N-Methylputrescine + 4-Oxoglutaramate <=> 4-Methylaminobutanal + Isoglutamine

67105. R57972
   N6-Acetyl-L-lysine + 4-Oxoglutaramate <=> 6-Acetamido-2-oxohexanoate + Isoglutamine

67106. R58033
   3-Hydroxykynurenine + 4-Oxoglutaramate <=> 4-(2-Amino-3-hydroxyphenyl)-2,4-dioxobutanoate + Isoglutamine

67107. R58052
   4-Oxoglutaramate + 2-Amino-3-phosphonopropanoate <=> 3-Phosphonopyruvate + Isoglutamine

67108. R58113
   4,5-Dioxopentanoate + Isoglutamine <=> (S)-4-Amino-5-oxopentanoate + 4-Oxoglutaramate

67109. R56858
   4,5-Dioxopentanoate + (S)-5-Amino-3-oxohexanoic acid <=> Triacetate + (S)-4-Amino-5-oxopentanoate

67110. R56842
   (S)-5-Amino-3-oxohexanoic acid + 3-Oxopropionyl-CoA <=> Triacetate + beta-Alanyl-CoA

67111. R56843
   (S)-5-Amino-3-oxohexanoic acid + Adipate semialdehyde <=> Triacetate + 6-Aminohexanoate

67112. R56844
   Triacetate + 1-Phenylethylamine <=> (S)-5-Amino-3-oxohexanoic acid + Acetophenone

67113. R56367
   (3S,5S)-3,5-Diaminohexanoate + 6-Acetamido-3-oxohexanoate <=> (S)-5-Amino-3-oxohexanoic acid + 6-Acetamido-3-aminohexanoate

67114. R56368
   (3S,5S)-3,5-Diaminohexanoate + 2-Amino-4-oxopentanoic acid <=> (S)-5-Amino-3-oxohexanoic acid + (2R,4S)-2,4-Diaminopentanoate

67115. R56369
   (3S,5S)-3,5-Diaminohexanoate + 2-Dehydro-D-galactonate <=> (S)-5-Amino-3-oxohexanoic acid + 2-Amino-2-deoxy-D-gluconate

67116. R56372
   (3S,5S)-3,5-Diaminohexanoate + Peptidyl-allysyl-peptide <=> Peptidyl-L-lysyl-peptide + (S)-5-Amino-3-oxohexanoic acid

67117. R55391
   Serotonin + Peptidyl-allysyl-peptide <=> Peptidyl-L-lysyl-peptide + 5-Hydroxyindoleacetaldehyde

67118. R55497
   Oxomalonate + Peptidyl-L-lysyl-peptide <=> Aminomalonate + Peptidyl-allysyl-peptide

67119. R55668
   Cephalosporin C + Peptidyl-allysyl-peptide <=> Peptidyl-L-lysyl-peptide + (7R)-7-(5-Carboxy-5-oxopentanoyl)aminocephalosporinate

67120. R55776
   Aromatic oxo acid + Peptidyl-L-lysyl-peptide <=> Aromatic amino acid + Peptidyl-allysyl-peptide

67121. R55853
   1,3-Diaminopropane + Peptidyl-allysyl-peptide <=> Peptidyl-L-lysyl-peptide + 3-Aminopropanal

67122. R56024
   7,8-Diaminononanoate + Peptidyl-allysyl-peptide <=> 8-Amino-7-oxononanoate + Peptidyl-L-lysyl-peptide

67123. R56108
   3,5-Diiodo-L-tyrosine + Peptidyl-allysyl-peptide <=> 3,5-Diiodo-4-hydroxyphenylpyruvate + Peptidyl-L-lysyl-peptide

67124. R56099
   3,5-Diiodo-L-tyrosine + 2-Hydroxy-3-oxosuccinate <=> 3,5-Diiodo-4-hydroxyphenylpyruvate + erythro-3-Hydroxy-Ls-aspartate

67125. R56111
   3,5-Diiodo-L-tyrosine + S-(4-Bromophenyl)-mercaptopyruvate <=> 3,5-Diiodo-4-hydroxyphenylpyruvate + S-(4-Bromophenyl)-L-cysteine

67126. R56112
   3,5-Diiodo-4-hydroxyphenylpyruvate + 3,5-Dibromo-L-tyrosine <=> 3,5-Diiodo-L-tyrosine + 3,5-Dibromo-4-hydroxyphenylpyruvate

67127. R55672
   Cephalosporin C + 3,5-Dibromo-4-hydroxyphenylpyruvate <=> 3,5-Dibromo-L-tyrosine + (7R)-7-(5-Carboxy-5-oxopentanoyl)aminocephalosporinate

67128. R55769
   Aromatic oxo acid + 3,5-Dibromo-L-tyrosine <=> Aromatic amino acid + 3,5-Dibromo-4-hydroxyphenylpyruvate

67129. R55857
   1,3-Diaminopropane + 3,5-Dibromo-4-hydroxyphenylpyruvate <=> 3,5-Dibromo-L-tyrosine + 3-Aminopropanal

67130. R55943
   O-Phospho-L-serine + 3,5-Dibromo-4-hydroxyphenylpyruvate <=> 3,5-Dibromo-L-tyrosine + 3-Phosphonooxypyruvate

67131. R56028
   7,8-Diaminononanoate + 3,5-Dibromo-4-hydroxyphenylpyruvate <=> 8-Amino-7-oxononanoate + 3,5-Dibromo-L-tyrosine

67132. R56376
   (3S,5S)-3,5-Diaminohexanoate + 3,5-Dibromo-4-hydroxyphenylpyruvate <=> 3,5-Dibromo-L-tyrosine + (S)-5-Amino-3-oxohexanoic acid

67133. R56861
   (S)-5-Amino-3-oxohexanoic acid + 3,5-Dibromo-4-hydroxyphenylpyruvate <=> Triacetate + 3,5-Dibromo-L-tyrosine

67134. R56846
   Triacetate + (S)-Ureidoglycine <=> Oxalureate + (S)-5-Amino-3-oxohexanoic acid

67135. R56373
   (3S,5S)-3,5-Diaminohexanoate + 3-Iodo-4-hydroxyphenylpyruvate <=> 3-Iodo-L-tyrosine + (S)-5-Amino-3-oxohexanoic acid

67136. R56848
   (S)-5-Amino-3-oxohexanoic acid + 3-Iodo-4-hydroxyphenylpyruvate <=> Triacetate + 3-Iodo-L-tyrosine

67137. R56847
   Triacetate + Primary diamine <=> Formamide + (S)-5-Amino-3-oxohexanoic acid

67138. R56374
   (3S,5S)-3,5-Diaminohexanoate + 3,4-Dihydroxyphenylacetaldehyde <=> (S)-5-Amino-3-oxohexanoic acid + Dopamine

67139. R56375
   (3S,5S)-3,5-Diaminohexanoate + S-(4-Bromophenyl)-mercaptopyruvate <=> (S)-5-Amino-3-oxohexanoic acid + S-(4-Bromophenyl)-L-cysteine

67140. R56377
   (3S,5S)-3,5-Diaminohexanoate + 3,5-Dinitro-4-hydroxyphenylpyruvate <=> 3,5-Dinitro-L-tyrosine + (S)-5-Amino-3-oxohexanoic acid

67141. R55396
   Serotonin + 3,5-Dinitro-4-hydroxyphenylpyruvate <=> 3,5-Dinitro-L-tyrosine + 5-Hydroxyindoleacetaldehyde

67142. R55491
   Oxomalonate + 3,5-Dinitro-L-tyrosine <=> Aminomalonate + 3,5-Dinitro-4-hydroxyphenylpyruvate

67143. R55673
   Cephalosporin C + 3,5-Dinitro-4-hydroxyphenylpyruvate <=> 3,5-Dinitro-L-tyrosine + (7R)-7-(5-Carboxy-5-oxopentanoyl)aminocephalosporinate

67144. R55770
   Aromatic oxo acid + 3,5-Dinitro-L-tyrosine <=> Aromatic amino acid + 3,5-Dinitro-4-hydroxyphenylpyruvate

67145. R55858
   1,3-Diaminopropane + 3,5-Dinitro-4-hydroxyphenylpyruvate <=> 3,5-Dinitro-L-tyrosine + 3-Aminopropanal

67146. R55944
   O-Phospho-L-serine + 3,5-Dinitro-4-hydroxyphenylpyruvate <=> 3,5-Dinitro-L-tyrosine + 3-Phosphonooxypyruvate

67147. R56029
   7,8-Diaminononanoate + 3,5-Dinitro-4-hydroxyphenylpyruvate <=> 8-Amino-7-oxononanoate + 3,5-Dinitro-L-tyrosine

67148. R56113
   3,5-Diiodo-L-tyrosine + 3,5-Dinitro-4-hydroxyphenylpyruvate <=> 3,5-Diiodo-4-hydroxyphenylpyruvate + 3,5-Dinitro-L-tyrosine

67149. R56114
   3,5-Diiodo-4-hydroxyphenylpyruvate + 3,5-Dichloro-L-tyrosine <=> 3,5-Diiodo-L-tyrosine + 3,5-Dichloro-4-hydroxyphenylpyruvate

67150. R55674
   Cephalosporin C + 3,5-Dichloro-4-hydroxyphenylpyruvate <=> 3,5-Dichloro-L-tyrosine + (7R)-7-(5-Carboxy-5-oxopentanoyl)aminocephalosporinate

67151. R55773
   Aromatic oxo acid + 3,5-Dichloro-L-tyrosine <=> Aromatic amino acid + 3,5-Dichloro-4-hydroxyphenylpyruvate

67152. R55859
   1,3-Diaminopropane + 3,5-Dichloro-4-hydroxyphenylpyruvate <=> 3,5-Dichloro-L-tyrosine + 3-Aminopropanal

67153. R55945
   O-Phospho-L-serine + 3,5-Dichloro-4-hydroxyphenylpyruvate <=> 3-Phosphonooxypyruvate + 3,5-Dichloro-L-tyrosine

67154. R55947
   3-Phosphonooxypyruvate + 3-Amino-L-alanine <=> O-Phospho-L-serine + 2-Aminomalonate semialdehyde

67155. R55949
   3-Phosphonooxypyruvate + 3-Methoxytyramine <=> O-Phospho-L-serine + 3-Methoxy-4-hydroxyphenylacetaldehyde

67156. R55678
   (7R)-7-(5-Carboxy-5-oxopentanoyl)aminocephalosporinate + 3-Methoxytyramine <=> Cephalosporin C + 3-Methoxy-4-hydroxyphenylacetaldehyde

67157. R55787
   Aromatic oxo acid + 3-Methoxytyramine <=> Aromatic amino acid + 3-Methoxy-4-hydroxyphenylacetaldehyde

67158. R55863
   3-Methoxytyramine + 3-Aminopropanal <=> 1,3-Diaminopropane + 3-Methoxy-4-hydroxyphenylacetaldehyde

67159. R56034
   7,8-Diaminononanoate + 3-Methoxy-4-hydroxyphenylacetaldehyde <=> 8-Amino-7-oxononanoate + 3-Methoxytyramine

67160. R56118
   3,5-Diiodo-4-hydroxyphenylpyruvate + 3-Methoxytyramine <=> 3,5-Diiodo-L-tyrosine + 3-Methoxy-4-hydroxyphenylacetaldehyde

67161. R56382
   (3S,5S)-3,5-Diaminohexanoate + 3-Methoxy-4-hydroxyphenylacetaldehyde <=> (S)-5-Amino-3-oxohexanoic acid + 3-Methoxytyramine

67162. R56378
   (3S,5S)-3,5-Diaminohexanoate + 3,5-Dichloro-4-hydroxyphenylpyruvate <=> 3,5-Dichloro-L-tyrosine + (S)-5-Amino-3-oxohexanoic acid

67163. R56030
   7,8-Diaminononanoate + 3,5-Dichloro-4-hydroxyphenylpyruvate <=> 8-Amino-7-oxononanoate + 3,5-Dichloro-L-tyrosine

67164. R56865
   (S)-5-Amino-3-oxohexanoic acid + 3,5-Dichloro-4-hydroxyphenylpyruvate <=> Triacetate + 3,5-Dichloro-L-tyrosine

67165. R56849
   (S)-5-Amino-3-oxohexanoic acid + 3-Methylbutanal <=> Triacetate + 3-Methylbutanamine

67166. R56850
   (S)-5-Amino-3-oxohexanoic acid + N4-Acetylaminobutanal <=> Triacetate + N-Acetylputrescine

67167. R56851
   (S)-5-Amino-3-oxohexanoic acid + 4-Methylaminobutanal <=> Triacetate + N-Methylputrescine

67168. R56852
   (S)-5-Amino-3-oxohexanoic acid + 6-Acetamido-2-oxohexanoate <=> Triacetate + N6-Acetyl-L-lysine

67169. R56853
   beta-Ketoisocaproate + (S)-5-Amino-3-oxohexanoic acid <=> Triacetate + (3R)-beta-Leucine

67170. R56854
   (S)-5-Amino-3-oxohexanoic acid + 4-(2-Amino-3-hydroxyphenyl)-2,4-dioxobutanoate <=> Triacetate + 3-Hydroxykynurenine

67171. R56856
   (S)-5-Amino-3-oxohexanoic acid + N-Succinyl-L-glutamate 5-semialdehyde <=> Triacetate + N2-Succinyl-L-ornithine

67172. R56857
   (S)-5-Amino-3-oxohexanoic acid + Methyloxaloacetate <=> Triacetate + L-threo-3-Methylaspartate

67173. R56859
   2-Dehydro-D-galactonate + (S)-5-Amino-3-oxohexanoic acid <=> Triacetate + 2-Amino-2-deoxy-D-gluconate

67174. R56860
   (S)-5-Amino-3-oxohexanoic acid + 3,4-Dihydroxyphenylacetaldehyde <=> Triacetate + Dopamine

67175. R56862
   Triacetate + 3,5-Dinitro-L-tyrosine <=> (S)-5-Amino-3-oxohexanoic acid + 3,5-Dinitro-4-hydroxyphenylpyruvate

67176. R56379
   (3S,5S)-3,5-Diaminohexanoate + N-Succinyl-2-L-amino-6-oxoheptanedioate <=> (S)-5-Amino-3-oxohexanoic acid + N-Succinyl-LL-2,6-diaminoheptanedioate

67177. R56380
   (3S,5S)-3,5-Diaminohexanoate + 2-Aminomalonate semialdehyde <=> 3-Amino-L-alanine + (S)-5-Amino-3-oxohexanoic acid

67178. R55114
   3-Amino-L-alanine + 4-Methylene-2-oxoglutarate <=> 4-Methylene-L-glutamate + 2-Aminomalonate semialdehyde

67179. R55056
   4-Methylene-L-glutamate + Hydroxypyruvaldehyde phosphate <=> 4-Methylene-2-oxoglutarate + 3-Amino-2-oxopropyl phosphate

67180. R55059
   4-Methylene-L-glutamate + Pyruvophenone <=> 4-Methylene-2-oxoglutarate + D-Cathinone

67181. R55079
   4-Methylene-L-glutamate + Oxomalonate <=> Aminomalonate + 4-Methylene-2-oxoglutarate

67182. R55080
   4-Methylene-L-glutamate + Aromatic oxo acid <=> Aromatic amino acid + 4-Methylene-2-oxoglutarate

67183. R55123
   4-Methylene-L-glutamate + 4-(2-Amino-5-hydroxyphenyl)-2,4-dioxobutanoate <=> 5-Hydroxykynurenine + 4-Methylene-2-oxoglutarate

67184. R54738
   4-(2-Amino-5-hydroxyphenyl)-2,4-dioxobutanoate + 3-Aminopropane-1,2-diol <=> D-Glyceraldehyde + 5-Hydroxykynurenine

67185. R55027
   5-Hydroxyindolepyruvate + 5-Hydroxykynurenine <=> 5-Hydroxy-L-tryptophan + 4-(2-Amino-5-hydroxyphenyl)-2,4-dioxobutanoate

67186. R55217
   L-2-Amino-6-oxoheptanedioate + 5-Hydroxykynurenine <=> LL-2,6-Diaminoheptanedioate + 4-(2-Amino-5-hydroxyphenyl)-2,4-dioxobutanoate

67187. R55326
   4-(2-Amino-5-hydroxyphenyl)-2,4-dioxobutanoate + Vanillylamine <=> 4-Hydroxy-3-methoxy-benzaldehyde + 5-Hydroxykynurenine

67188. R55408
   Serotonin + 4-(2-Amino-5-hydroxyphenyl)-2,4-dioxobutanoate <=> 5-Hydroxyindoleacetaldehyde + 5-Hydroxykynurenine

67189. R55400
   Serotonin + 2-Aminomalonate semialdehyde <=> 3-Amino-L-alanine + 5-Hydroxyindoleacetaldehyde

67190. R55208
   3-Amino-L-alanine + L-2-Amino-6-oxoheptanedioate <=> LL-2,6-Diaminoheptanedioate + 2-Aminomalonate semialdehyde

67191. R55174
   LL-2,6-Diaminoheptanedioate + Oxomalonate <=> Aminomalonate + L-2-Amino-6-oxoheptanedioate

67192. R55175
   LL-2,6-Diaminoheptanedioate + Aromatic oxo acid <=> Aromatic amino acid + L-2-Amino-6-oxoheptanedioate

67193. R55176
   7,8-Diaminononanoate + L-2-Amino-6-oxoheptanedioate <=> LL-2,6-Diaminoheptanedioate + 8-Amino-7-oxononanoate

67194. R55224
   LL-2,6-Diaminoheptanedioate + Parapyruvate <=> L-2-Amino-6-oxoheptanedioate + 4-Hydroxy-4-methylglutamate

67195. R55225
   LL-2,6-Diaminoheptanedioate + 2-Oxo-3-hydroxy-4-phosphobutanoate <=> L-2-Amino-6-oxoheptanedioate + O-Phospho-4-hydroxy-L-threonine

67196. R55228
   L-2-Amino-6-oxoheptanedioate + Clavaminic acid <=> LL-2,6-Diaminoheptanedioate + Clavulanate-9-aldehyde

67197. R54846
   Phenylacetaldehyde + Clavaminic acid <=> Phenethylamine + Clavulanate-9-aldehyde

67198. R54844
   Phenethylamine + Parapyruvate <=> Phenylacetaldehyde + 4-Hydroxy-4-methylglutamate

67199. R53789
   5-Amino-2-oxopentanoic acid + Parapyruvate <=> 2,5-Dioxopentanoate + 4-Hydroxy-4-methylglutamate

67200. R53745
   2,5-Dioxopentanoate + 1-(p-Hydroxyphenyl)ethylamine <=> 5-Amino-2-oxopentanoic acid + 4'-Hydroxyacetophenone

67201. R42649
   UDP-glucose + 4'-Hydroxyacetophenone <=> UDP + Picein

67202. R43117
   ADP + Picein <=> ADP-glucose + 4'-Hydroxyacetophenone

67203. R43092
   ADP-glucose + Genipin <=> ADP + Geniposide

67204. R19972
   Oxygen + 2 H+ + Geniposide <=> H2O + Scandoside methyl ester

67205. R42637
   UDP-glucose + Genipin <=> UDP + Geniposide

67206. R42638
   UDP-glucose + Geniposide <=> UDP + Genipin 1-beta-gentiobioside

67207. R43429
   GDP-mannose + Geniposide <=> GDP + Genipin 1-beta-gentiobioside

67208. R69899
   Sucrose + Genipin 1-beta-gentiobioside <=> Sesamose + Genipin

67209. R70195
   Sucrose + Panose <=> D-Glucose + Sesamose

67210. R65275
   D-Glucose + D-Fructose 6-phosphate <=> D-Glucose 6-phosphate + D-Fructose

67211. R65280
   D-Glucose + D-Mannitol 1-phosphate <=> D-Glucose 6-phosphate + Mannitol

67212. R63416
   Orthophosphate + D-Mannitol 1-phosphate <=> Diphosphate + Mannitol

67213. R63925
   CoA|CoenzymeA|CoA-SH| + Mannitol <=> D-Mannitol 1-phosphate + Dephospho-CoA

67214. R64421
   UDP + D-Mannitol 1-phosphate <=> UTP + Mannitol

67215. R64924
   AMP + D-Mannitol 1-phosphate <=> ADP + Mannitol

67216. R65770
   GDP + D-Mannitol 1-phosphate <=> GTP + Mannitol

67217. R66338
   RNA + Mannitol <=> tRNA + D-Mannitol 1-phosphate

67218. R67203
   Adenosine 3',5'-bisphosphate + Mannitol <=> AMP + D-Mannitol 1-phosphate

67219. R67548
   CMP + Mannitol <=> Cytidine + D-Mannitol 1-phosphate

67220. R66200
   GTP + Cytidine <=> CTP + Guanosine

67221. R65704
   GDP + 5-Methyl-2'-deoxycytidine <=> Guanosine + 5-Methyldeoxycytidine diphosphate

67222. R66399
   RNA + Deoxy-5-methylcytidylate <=> tRNA + 5-Methyldeoxycytidine diphosphate

67223. R66903
   3'-Phosphoadenylyl sulfate|3'-Phosphoadenosine5'-phosphosulfate|3'-Phospho-5'-adenylylsulfate|PAPS| + Deoxy-5-methylcytidylate <=> Adenylyl sulfate + 5-Methyldeoxycytidine diphosphate

67224. R66874
   3'-Phosphoadenylyl sulfate|3'-Phosphoadenosine5'-phosphosulfate|3'-Phospho-5'-adenylylsulfate|PAPS| + Salicin <=> Adenylyl sulfate + Salicin 6-phosphate

67225. R66876
   3'-Phosphoadenylyl sulfate|3'-Phosphoadenosine5'-phosphosulfate|3'-Phospho-5'-adenylylsulfate|PAPS| + 1-Alkyl-sn-glycerol <=> Adenylyl sulfate + 1-Alkyl-sn-glycero-3-phosphate

67226. R66878
   3'-Phosphoadenylyl sulfate|3'-Phosphoadenosine5'-phosphosulfate|3'-Phospho-5'-adenylylsulfate|PAPS| + D-Erythrulose <=> Adenylyl sulfate + D-Erythrulose 4-phosphate

67227. R66881
   3'-Phosphoadenylyl sulfate|3'-Phosphoadenosine5'-phosphosulfate|3'-Phospho-5'-adenylylsulfate|PAPS| + Xanthosine <=> Adenylyl sulfate + Xanthosine 5'-phosphate

67228. R66882
   3'-Phosphoadenylyl sulfate|3'-Phosphoadenosine5'-phosphosulfate|3'-Phospho-5'-adenylylsulfate|PAPS| + N-((R)-Pantothenoyl)-L-cysteine <=> Adenylyl sulfate + (R)-4'-Phosphopantothenoyl-L-cysteine

67229. R66883
   3'-Phosphoadenylyl sulfate|3'-Phosphoadenosine5'-phosphosulfate|3'-Phospho-5'-adenylylsulfate|PAPS| + Nebularine <=> Adenylyl sulfate + Purine mononucleotide

67230. R66884
   3'-Phosphoadenylyl sulfate|3'-Phosphoadenosine5'-phosphosulfate|3'-Phospho-5'-adenylylsulfate|PAPS| + 2-Carboxy-D-arabinitol <=> Adenylyl sulfate + 2-Carboxy-D-arabinitol 1-phosphate

67231. R66886
   3'-Phosphoadenylyl sulfate|3'-Phosphoadenosine5'-phosphosulfate|3'-Phospho-5'-adenylylsulfate|PAPS| + (5')ppPur-mRNA <=> Adenylyl sulfate + 5'-Triphospho-[mRNA]

67232. R66704
   RNA + 1-Diphosinositol pentakisphosphate <=> 1D-myo-Inositol 1,3,4,5,6-pentakisphosphate + 5'-Triphospho-[mRNA]

67233. R64476
   UDP + Phytic acid <=> UTP + 1D-myo-Inositol 1,3,4,5,6-pentakisphosphate

67234. R64986
   AMP + Phytic acid <=> ADP + 1D-myo-Inositol 1,3,4,5,6-pentakisphosphate

67235. R65347
   D-Glucose + Phytic acid <=> D-Glucose 6-phosphate + 1D-myo-Inositol 1,3,4,5,6-pentakisphosphate

67236. R65821
   GDP + Phytic acid <=> GTP + 1D-myo-Inositol 1,3,4,5,6-pentakisphosphate

67237. R68007
   CMP + 1-Diphosinositol pentakisphosphate <=> CTP + 1D-myo-Inositol 1,3,4,5,6-pentakisphosphate

67238. R68388
   L-Serine + Phytic acid <=> O-Phospho-L-serine + 1D-myo-Inositol 1,3,4,5,6-pentakisphosphate

67239. R68589
   tRNA + 1D-myo-Inositol 1,3,4,5,6-pentakisphosphate <=> RNA + 1D-myo-Inositol 3,4,5,6-tetrakisphosphate

67240. R68760
   Thiamin diphosphate + 1D-myo-Inositol 1,3,4,5,6-pentakisphosphate <=> Thiamin triphosphate + 1D-myo-Inositol 3,4,5,6-tetrakisphosphate

67241. R68696
   Thiamin diphosphate + UDP-N-acetyl-alpha-D-glucosamine 3'-phosphate <=> UDP-N-acetyl-alpha-D-glucosamine|UDP-N-acetyl-D-glucosamine|UDP-N-acetylglucosamine| + Thiamin triphosphate

67242. R68698
   Thiamin diphosphate + 3-O-Phospho-alpha-D-Man-(1->2)-alpha-D-Man-(1->2)-alpha-D-Man-(1->3)-alpha-D-Man-(1->3)-[alpha-D-Man-(1->2)-alpha-D-Man-(1->2)-alpha-D-Man-(1->3)-alpha-D-Man-(1->3)]n-alpha-D-Man-(1->3)-alpha-D-Man-(1->3)-alpha-D-GlcNAc-diphospho-ditrans,octacis-undecaprenol <=> Thiamin triphosphate + alpha-D-Man-(1->2)-alpha-D-Man-(1->2)-alpha-D-Man-(1->3)-alpha-D-Man-(1->3)-[alpha-D-Man-(1->2)-alpha-D-Man-(1->2)-alpha-D-Man-(1->3)-alpha-D-Man-(1->3)]n-alpha-D-Man-(1->3)-alpha-D-Man-(1->3)-alpha-D-GlcNAc-diphospho-ditrans,octacis-undecaprenol

67243. R68309
   L-Serine + 3-O-Phospho-alpha-D-Man-(1->2)-alpha-D-Man-(1->2)-alpha-D-Man-(1->3)-alpha-D-Man-(1->3)-[alpha-D-Man-(1->2)-alpha-D-Man-(1->2)-alpha-D-Man-(1->3)-alpha-D-Man-(1->3)]n-alpha-D-Man-(1->3)-alpha-D-Man-(1->3)-alpha-D-GlcNAc-diphospho-ditrans,octacis-undecaprenol <=> O-Phospho-L-serine + alpha-D-Man-(1->2)-alpha-D-Man-(1->2)-alpha-D-Man-(1->3)-alpha-D-Man-(1->3)-[alpha-D-Man-(1->2)-alpha-D-Man-(1->2)-alpha-D-Man-(1->3)-alpha-D-Man-(1->3)]n-alpha-D-Man-(1->3)-alpha-D-Man-(1->3)-alpha-D-GlcNAc-diphospho-ditrans,octacis-undecaprenol

67244. R68551
   tRNA + 3-O-Phospho-alpha-D-Man-(1->2)-alpha-D-Man-(1->2)-alpha-D-Man-(1->3)-alpha-D-Man-(1->3)-[alpha-D-Man-(1->2)-alpha-D-Man-(1->2)-alpha-D-Man-(1->3)-alpha-D-Man-(1->3)]n-alpha-D-Man-(1->3)-alpha-D-Man-(1->3)-alpha-D-GlcNAc-diphospho-ditrans,octacis-undecaprenol <=> RNA + alpha-D-Man-(1->2)-alpha-D-Man-(1->2)-alpha-D-Man-(1->3)-alpha-D-Man-(1->3)-[alpha-D-Man-(1->2)-alpha-D-Man-(1->2)-alpha-D-Man-(1->3)-alpha-D-Man-(1->3)]n-alpha-D-Man-(1->3)-alpha-D-Man-(1->3)-alpha-D-GlcNAc-diphospho-ditrans,octacis-undecaprenol

67245. R69183
   ITP + 3-O-Phospho-alpha-D-Man-(1->2)-alpha-D-Man-(1->2)-alpha-D-Man-(1->3)-alpha-D-Man-(1->3)-[alpha-D-Man-(1->2)-alpha-D-Man-(1->2)-alpha-D-Man-(1->3)-alpha-D-Man-(1->3)]n-alpha-D-Man-(1->3)-alpha-D-Man-(1->3)-alpha-D-GlcNAc-diphospho-ditrans,octacis-undecaprenol <=> Inosine 5'-tetraphosphate + alpha-D-Man-(1->2)-alpha-D-Man-(1->2)-alpha-D-Man-(1->3)-alpha-D-Man-(1->3)-[alpha-D-Man-(1->2)-alpha-D-Man-(1->2)-alpha-D-Man-(1->3)-alpha-D-Man-(1->3)]n-alpha-D-Man-(1->3)-alpha-D-Man-(1->3)-alpha-D-GlcNAc-diphospho-ditrans,octacis-undecaprenol

67246. R69635
   D-Fructose 6-phosphate + 3-O-Phospho-alpha-D-Man-(1->2)-alpha-D-Man-(1->2)-alpha-D-Man-(1->3)-alpha-D-Man-(1->3)-[alpha-D-Man-(1->2)-alpha-D-Man-(1->2)-alpha-D-Man-(1->3)-alpha-D-Man-(1->3)]n-alpha-D-Man-(1->3)-alpha-D-Man-(1->3)-alpha-D-GlcNAc-diphospho-ditrans,octacis-undecaprenol <=> D-Fructose 1,6-bisphosphate + alpha-D-Man-(1->2)-alpha-D-Man-(1->2)-alpha-D-Man-(1->3)-alpha-D-Man-(1->3)-[alpha-D-Man-(1->2)-alpha-D-Man-(1->2)-alpha-D-Man-(1->3)-alpha-D-Man-(1->3)]n-alpha-D-Man-(1->3)-alpha-D-Man-(1->3)-alpha-D-GlcNAc-diphospho-ditrans,octacis-undecaprenol

67247. R69986
   Sucrose + 3-O-Phospho-alpha-D-Man-(1->2)-alpha-D-Man-(1->2)-alpha-D-Man-(1->3)-alpha-D-Man-(1->3)-[alpha-D-Man-(1->2)-alpha-D-Man-(1->2)-alpha-D-Man-(1->3)-alpha-D-Man-(1->3)]n-alpha-D-Man-(1->3)-alpha-D-Man-(1->3)-alpha-D-GlcNAc-diphospho-ditrans,octacis-undecaprenol <=> Sucrose 6'-phosphate + alpha-D-Man-(1->2)-alpha-D-Man-(1->2)-alpha-D-Man-(1->3)-alpha-D-Man-(1->3)-[alpha-D-Man-(1->2)-alpha-D-Man-(1->2)-alpha-D-Man-(1->3)-alpha-D-Man-(1->3)]n-alpha-D-Man-(1->3)-alpha-D-Man-(1->3)-alpha-D-GlcNAc-diphospho-ditrans,octacis-undecaprenol

67248. R69987
   Sucrose + 3-O-Phospho-alpha-D-Man-(1->2)-alpha-D-Man-(1->2)-alpha-D-Man-(1->3)-alpha-D-Man-(1->3)-[alpha-D-Man-(1->2)-alpha-D-Man-(1->2)-alpha-D-Man-(1->3)-alpha-D-Man-(1->3)]n-alpha-D-Man-(1->3)-alpha-D-Man-(1->3)-alpha-D-GlcNAc-diphospho-ditrans,octacis-undecaprenol <=> Sucrose 6-phosphate + alpha-D-Man-(1->2)-alpha-D-Man-(1->2)-alpha-D-Man-(1->3)-alpha-D-Man-(1->3)-[alpha-D-Man-(1->2)-alpha-D-Man-(1->2)-alpha-D-Man-(1->3)-alpha-D-Man-(1->3)]n-alpha-D-Man-(1->3)-alpha-D-Man-(1->3)-alpha-D-GlcNAc-diphospho-ditrans,octacis-undecaprenol

67249. R69858
   Sucrose 6-phosphate <=> Sucrose 6'-phosphate

67250. R69849
   Sucrose + 3-Dehydro-L-gulonate 6-phosphate <=> 3-Dehydro-L-gulonate + Sucrose 6'-phosphate

67251. R69855
   Sucrose + (9S,10S)-10-Hydroxy-9-(phosphonooxy)octadecanoate <=> Sucrose 6'-phosphate + (9R,10R)-Dihydroxyoctadecanoic acid

67252. R69863
   Sucrose + O-Phosphoseryl-tRNA(Sec) <=> L-Seryl-tRNA(Ser) + Sucrose 6'-phosphate

67253. R67593
   CMP + L-Seryl-tRNA(Ser) <=> Cytidine + O-Phosphoseryl-tRNA(Sec)

67254. R68186
   FMN + L-Seryl-tRNA(Ser) <=> Riboflavin + O-Phosphoseryl-tRNA(Sec)

67255. R68289
   L-Serine + O-Phosphoseryl-tRNA(Sec) <=> O-Phospho-L-serine + L-Seryl-tRNA(Ser)

67256. R69166
   ITP + O-Phosphoseryl-tRNA(Sec) <=> L-Seryl-tRNA(Ser) + Inosine 5'-tetraphosphate

67257. R69545
   D-Fructose 6-phosphate + L-Seryl-tRNA(Ser) <=> D-Fructose + O-Phosphoseryl-tRNA(Sec)

67258. R69618
   D-Fructose 6-phosphate + O-Phosphoseryl-tRNA(Sec) <=> D-Fructose 1,6-bisphosphate + L-Seryl-tRNA(Ser)

67259. R69864
   Sucrose + O-Phosphoseryl-tRNA(Sec) <=> L-Seryl-tRNA(Ser) + Sucrose 6-phosphate

67260. R69884
   Sucrose + N-Acetylmuramic acid 6-phosphate <=> N-Acetylmuramate + Sucrose 6-phosphate

67261. R69886
   Sucrose + 2-O-(6-Phospho-alpha-mannosyl)-D-glycerate <=> 2(alpha-D-Mannosyl)-D-glycerate + Sucrose 6-phosphate

67262. R69941
   Sucrose + 4-O-Phosphohygromycin B <=> Destomysin + Sucrose 6-phosphate

67263. R69947
   Sucrose + 4-O-Phospho-alpha-Kdo-(2->6)-lipid IVA <=> 3-Deoxy-D-manno-octulosonyl-lipid IV(A) + Sucrose 6-phosphate

67264. R69953
   Sucrose + 1-O-(2-Acetamido-2-deoxy-alpha-D-glucopyranosyl)-1D-myo-inositol 3-phosphate <=> Sucrose 6-phosphate + 1-O-[2-(Acetylamino)-2-deoxy-alpha-D-glucopyranosyl]-D-myo-Inositol

67265. R69963
   Sucrose + 3-Dehydro-D-glucose 6-phosphate <=> 3-Keto-beta-D-galactose + Sucrose 6-phosphate

67266. R69965
   Sucrose + Phospho-anandamide <=> Anandamide + Sucrose 6-phosphate

67267. R69971
   Sucrose + alpha-Maltose 1-phosphate <=> Cellobiose + Sucrose 6-phosphate

67268. R69973
   Sucrose + UDP-N-acetyl-alpha-D-glucosamine 3'-phosphate <=> UDP-N-acetyl-alpha-D-glucosamine|UDP-N-acetyl-D-glucosamine|UDP-N-acetylglucosamine| + Sucrose 6-phosphate

67269. R69989
   Sucrose + 6-Phospho-D-glucosaminate <=> 2-Amino-2-deoxy-D-gluconate + Sucrose 6-phosphate

67270. R70009
   Sucrose + alpha-D-Sedoheptulopyranose 7-phosphate <=> Sedoheptulose + Sucrose 6-phosphate

67271. R70011
   Sucrose + (4S)-4-Hydroxy-5-phosphonooxypentane-2,3-dione <=> (4S)-4,5-Dihydroxypentan-2,3-dione + Sucrose 6-phosphate

67272. R70013
   Sucrose + Glucoselysine-6-phosphate <=> Sucrose 6-phosphate + Glucoselysine

67273. R70017
   Sucrose + 6-Phospho-D-gluconate <=> D-Gluconic acid + Sucrose 6-phosphate

67274. R70019
   Sucrose + 5'-Phosphooligonucleotide <=> 5'-Phospho-DNA + Sucrose 6-phosphate

67275. R70021
   Sucrose + D-Glucosamine 6-phosphate <=> D-Glucosamine + Sucrose 6-phosphate

67276. R70023
   Sucrose + D-Fructose 1,6-bisphosphate <=> D-Fructose 1-phosphate + Sucrose 6-phosphate

67277. R70027
   Sucrose + dAMP <=> Deoxyadenosine + Sucrose 6-phosphate

67278. R70029
   Sucrose + dGMP <=> Deoxyguanosine + Sucrose 6-phosphate

67279. R70031
   Sucrose + dTMP <=> Thymidine + Sucrose 6-phosphate

67280. R70033
   Sucrose + dUMP <=> Deoxyuridine + Sucrose 6-phosphate

67281. R70037
   Sucrose + D-Glucose 1-phosphate <=> D-Glucose + Sucrose 6-phosphate

67282. R70039
   Sucrose + UMP <=> Uridine + Sucrose 6-phosphate

67283. R70041
   Sucrose + Dolichyl phosphate <=> Dolichol + Sucrose 6-phosphate

67284. R70047
   Sucrose + IMP <=> Inosine + Sucrose 6-phosphate

67285. R70049
   Sucrose + GMP <=> Guanosine + Sucrose 6-phosphate

67286. R70052
   Sucrose + Sedoheptulose 1,7-bisphosphate <=> Sedoheptulose 1-phosphate + Sucrose 6-phosphate

67287. R70053
   Sucrose + Sedoheptulose 1,7-bisphosphate <=> Sedoheptulose 7-phosphate + Sucrose 6-phosphate

67288. R70055
   Sucrose + Choline phosphate <=> Choline + Sucrose 6-phosphate

67289. R67822
   CMP + sn-Glycero-3-phosphocholine <=> Choline + CDP-glycerol

67290. R67846
   CMP + 1-Acyl-sn-glycero-3-phosphocholine <=> Choline + CDP-acylglycerol

67291. R68062
   FMN + Choline <=> Riboflavin + Choline phosphate

67292. R68044
   FMN + Glucoselysine <=> Riboflavin + Glucoselysine-6-phosphate

67293. R68315
   L-Serine + Glucoselysine-6-phosphate <=> O-Phospho-L-serine + Glucoselysine

67294. R68703
   Thiamin diphosphate + Glucoselysine-6-phosphate <=> Thiamin triphosphate + Glucoselysine

67295. R69188
   ITP + Glucoselysine-6-phosphate <=> Inosine 5'-tetraphosphate + Glucoselysine

67296. R69408
   D-Fructose 6-phosphate + Glucoselysine <=> D-Fructose + Glucoselysine-6-phosphate

67297. R69640
   D-Fructose 6-phosphate + Glucoselysine-6-phosphate <=> D-Fructose 1,6-bisphosphate + Glucoselysine

67298. R70012
   Sucrose + Glucoselysine-6-phosphate <=> Sucrose 6'-phosphate + Glucoselysine

67299. R71287
   D-Fructose + Glucoselysine-6-phosphate <=> D-Fructose 1-phosphate + Glucoselysine

67300. R71725
   D-Glucose 1-phosphate + Glucoselysine <=> D-Glucose + Glucoselysine-6-phosphate

67301. R71961
   D-Glucose 1-phosphate + Glucoselysine-6-phosphate <=> alpha-D-Glucose 1,6-bisphosphate + Glucoselysine

67302. R70122
   Sucrose + alpha-D-Glucose 1,6-bisphosphate <=> D-Glucose 6-phosphate + Sucrose 6-phosphate

67303. R70057
   Sucrose + Deoxyribonucleotide <=> Deoxynucleoside + Sucrose 6-phosphate

67304. R70063
   Sucrose + D-Mannitol 1-phosphate <=> Mannitol + Sucrose 6-phosphate

67305. R70065
   Sucrose + 3'-AMP <=> Adenosine + Sucrose 6-phosphate

67306. R70067
   Sucrose + 3'-UMP <=> Uridine + Sucrose 6-phosphate

67307. R70069
   Sucrose + N-Acylneuraminate 9-phosphate <=> N-Acylneuraminate + Sucrose 6-phosphate

67308. R70075
   Sucrose + Pseudouridine 5'-phosphate <=> Pseudouridine + Sucrose 6-phosphate

67309. R70079
   Sucrose + D-Ribulose 1,5-bisphosphate <=> D-Ribulose 5-phosphate + Sucrose 6-phosphate

67310. R70081
   Sucrose + Nicotinate D-ribonucleotide <=> Nicotinate D-ribonucleoside + Sucrose 6-phosphate

67311. R70085
   Sucrose + Phosphatidate <=> Diacylglycerol + Sucrose 6-phosphate

67312. R70093
   Sucrose + L-Fuculose 1-phosphate <=> L-Rhamnulose + Sucrose 6-phosphate

67313. R70095
   Sucrose + L-Histidinol phosphate <=> L-Histidinol + Sucrose 6-phosphate

67314. R70097
   Sucrose + O-Phospho-L-homoserine <=> L-Homoserine + Sucrose 6-phosphate

67315. R70099
   Sucrose + D-Arabinose 5-phosphate <=> L-Arabinose + Sucrose 6-phosphate

67316. R70101
   Sucrose + Sphinganine 1-phosphate <=> Sphinganine + Sucrose 6-phosphate

67317. R70103
   Sucrose + Streptidine 6-phosphate <=> Streptidine + Sucrose 6-phosphate

67318. R70105
   Sucrose + Streptomycin 6-phosphate <=> Streptomycin + Sucrose 6-phosphate

67319. R70109
   Sucrose + D-Ribose 1,5-bisphosphate <=> alpha-D-Ribose 1-phosphate + Sucrose 6-phosphate

67320. R70113
   Sucrose + 1-Guanidino-1-deoxy-scyllo-inositol 4-phosphate <=> 1-Guanidino-1-deoxy-scyllo-inositol + Sucrose 6-phosphate

67321. R70119
   Sucrose + Dihydrostreptomycin 6-phosphate <=> Dihydrostreptomycin + Sucrose 6-phosphate

67322. R70123
   Sucrose + alpha-D-Glucose 1,6-bisphosphate <=> D-Glucose 1-phosphate + Sucrose 6-phosphate

67323. R71025
   sn-Glycerol 3-phosphate + alpha-Maltose 1-phosphate <=> D-Glucose 1-phosphate + alpha-D-Galactosyl-(1,1')-sn-glycerol 3-phosphate

67324. R71299
   D-Fructose + D-Glucose 1-phosphate <=> D-Glucose + D-Fructose 1-phosphate

67325. R65289
   D-Glucose + Nicotinate D-ribonucleotide <=> D-Glucose 6-phosphate + Nicotinate D-ribonucleoside

67326. R62943
   NADPH + Nicotinate D-ribonucleoside <=> NADH|DPNH|Reducednicotinamide adenine dinucleotide| + Nicotinate D-ribonucleotide

67327. R63190
   NADP+|NADP|Nicotinamideadenine dinucleotide phosphate|beta-Nicotinamideadenine dinucleotide phosphate|TPN|Triphosphopyridinenucleotide| + Nicotinate D-ribonucleoside <=> NAD+|NAD|Nicotinamideadenine dinucleotide|DPN|Diphosphopyridinenucleotide|Nadide| + Nicotinate D-ribonucleotide

67328. R63428
   Orthophosphate + Nicotinate D-ribonucleotide <=> Diphosphate + Nicotinate D-ribonucleoside

67329. R64011
   CoA|CoenzymeA|CoA-SH| + Nicotinate D-ribonucleoside <=> Dephospho-CoA + Nicotinate D-ribonucleotide

67330. R64429
   UDP + Nicotinate D-ribonucleotide <=> UTP + Nicotinate D-ribonucleoside

67331. R64838
   AMP + Nicotinate D-ribonucleoside <=> Adenosine + Nicotinate D-ribonucleotide

67332. R64932
   AMP + Nicotinate D-ribonucleotide <=> ADP + Nicotinate D-ribonucleoside

67333. R64998
   AMP + Deamino-NAD+ <=> Nicotinate D-ribonucleoside + P1,P3-Bis(5'-adenosyl) triphosphate

67334. R65777
   GDP + Nicotinate D-ribonucleotide <=> GTP + Nicotinate D-ribonucleoside

67335. R66427
   RNA + Nicotinate D-ribonucleoside <=> tRNA + Nicotinate D-ribonucleotide

67336. R66929
   3'-Phosphoadenylyl sulfate|3'-Phosphoadenosine5'-phosphosulfate|3'-Phospho-5'-adenylylsulfate|PAPS| + Nicotinate D-ribonucleoside <=> Adenylyl sulfate + Nicotinate D-ribonucleotide

67337. R67375
   Adenosine 3',5'-bisphosphate + Nicotinate D-ribonucleoside <=> AMP + Nicotinate D-ribonucleotide

67338. R67376
   Adenosine 3',5'-bisphosphate + Nicotinate D-ribonucleoside <=> Nicotinate D-ribonucleotide + 3'-AMP

67339. R67633
   CMP + Nicotinate D-ribonucleoside <=> Cytidine + Nicotinate D-ribonucleotide

67340. R68226
   FMN + Nicotinate D-ribonucleoside <=> Riboflavin + Nicotinate D-ribonucleotide

67341. R68350
   L-Serine + Nicotinate D-ribonucleotide <=> O-Phospho-L-serine + Nicotinate D-ribonucleoside

67342. R68735
   Thiamin diphosphate + Nicotinate D-ribonucleotide <=> Thiamin triphosphate + Nicotinate D-ribonucleoside

67343. R68699
   Thiamin diphosphate + 6-Phospho-D-glucosaminate <=> Thiamin triphosphate + 2-Amino-2-deoxy-D-gluconate

67344. R68701
   Thiamin diphosphate + alpha-D-Sedoheptulopyranose 7-phosphate <=> Sedoheptulose + Thiamin triphosphate

67345. R67584
   CMP + Sedoheptulose <=> Cytidine + alpha-D-Sedoheptulopyranose 7-phosphate

67346. R68177
   FMN + Sedoheptulose <=> Riboflavin + alpha-D-Sedoheptulopyranose 7-phosphate

67347. R68313
   L-Serine + alpha-D-Sedoheptulopyranose 7-phosphate <=> O-Phospho-L-serine + Sedoheptulose

67348. R69186
   ITP + alpha-D-Sedoheptulopyranose 7-phosphate <=> Sedoheptulose + Inosine 5'-tetraphosphate

67349. R69536
   D-Fructose 6-phosphate + Sedoheptulose <=> D-Fructose + alpha-D-Sedoheptulopyranose 7-phosphate

67350. R69638
   D-Fructose 6-phosphate + alpha-D-Sedoheptulopyranose 7-phosphate <=> D-Fructose 1,6-bisphosphate + Sedoheptulose

67351. R70008
   Sucrose + alpha-D-Sedoheptulopyranose 7-phosphate <=> Sedoheptulose + Sucrose 6'-phosphate

67352. R70902
   sn-Glycerol 3-phosphate + Sedoheptulose <=> Glycerol + alpha-D-Sedoheptulopyranose 7-phosphate

67353. R70812
   sn-Glycerol 3-phosphate + beta-D-Galactoside <=> Glycerol + 6-Phospho-beta-D-galactoside

67354. R70813
   sn-Glycerol 3-phosphate + Deoxyribonucleotide <=> Glycerol + Deoxynucleoside diphosphate

67355. R70814
   sn-Glycerol 3-phosphate + 3-Dehydro-L-gulonate <=> Glycerol + 3-Dehydro-L-gulonate 6-phosphate

67356. R70815
   sn-Glycerol 3-phosphate + alpha-D-Ribose 1-phosphate <=> Glycerol + D-Ribose 1,5-bisphosphate

67357. R64943
   AMP + D-Ribose 1,5-bisphosphate <=> ADP + alpha-D-Ribose 1-phosphate

67358. R65305
   D-Glucose + D-Ribose 1,5-bisphosphate <=> D-Glucose 6-phosphate + alpha-D-Ribose 1-phosphate

67359. R65788
   GDP + D-Ribose 1,5-bisphosphate <=> GTP + alpha-D-Ribose 1-phosphate

67360. R66277
   RNA + alpha-D-Ribose 1-phosphate <=> tRNA + D-Ribose 1,5-bisphosphate

67361. R67084
   Adenosine 3',5'-bisphosphate + alpha-D-Ribose 1-phosphate <=> AMP + D-Ribose 1,5-bisphosphate

67362. R67490
   CMP + alpha-D-Ribose 1-phosphate <=> Cytidine + D-Ribose 1,5-bisphosphate

67363. R68085
   FMN + alpha-D-Ribose 1-phosphate <=> Riboflavin + D-Ribose 1,5-bisphosphate

67364. R68109
   FMN + D-Ribose 1,5-bisphosphate <=> 5-Phospho-alpha-D-ribose 1-diphosphate + Riboflavin

67365. R69472
   D-Fructose 6-phosphate + D-Ribose 1,5-bisphosphate <=> D-Fructose + 5-Phospho-alpha-D-ribose 1-diphosphate

67366. R70702
   D-Glucose 6-phosphate + D-Ribose 1,5-bisphosphate <=> D-Glucose + 5-Phospho-alpha-D-ribose 1-diphosphate

67367. R70839
   sn-Glycerol 3-phosphate + D-Ribose 1,5-bisphosphate <=> Glycerol + 5-Phospho-alpha-D-ribose 1-diphosphate

67368. R70816
   sn-Glycerol 3-phosphate + N-Acyl-D-mannosamine <=> Glycerol + N-Acyl-D-mannosamine 6-phosphate

67369. R70817
   sn-Glycerol 3-phosphate + 2-Phospho-D-glycerate <=> Glycerol + 2,3-Bisphospho-D-glycerate

67370. R64456
   UDP + 2,3-Bisphospho-D-glycerate <=> UTP + 2-Phospho-D-glycerate

67371. R64964
   AMP + 2,3-Bisphospho-D-glycerate <=> ADP + 2-Phospho-D-glycerate

67372. R65061
   AMP + 3-(ADP)-2-phosphoglycerate <=> 2-Phospho-D-glycerate + P1,P3-Bis(5'-adenosyl) triphosphate

67373. R60368
   ADP + (2,3-Dihydroxybenzoyl)adenylate <=> 2,3-Dihydroxybenzoate + P1,P3-Bis(5'-adenosyl) triphosphate

67374. R19430
   2 NADPH + Oxygen + H+ + (2,3-Dihydroxybenzoyl)adenylate <=> H2O + 2 NADP+|NADP|Nicotinamideadenine dinucleotide phosphate|beta-Nicotinamideadenine dinucleotide phosphate|TPN|Triphosphopyridinenucleotide| + AMP + 2,3-Dihydroxybenzoate

67375. R127936
   H2O + (2,3-Dihydroxybenzoyl)adenylate <=> AMP + 2,3-Dihydroxybenzoate

67376. R130087
   H2O + N-(2,3-Dihydroxybenzoyl)-L-serine <=> L-Serine + 2,3-Dihydroxybenzoate

67377. R130204
   H2O + Myxochelin C <=> 2,3-Dihydroxybenzoate + Myxochelin B

67378. R134234
   ATP + L-Serine + 2,3-Dihydroxybenzoate <=> Diphosphate + AMP + N-(2,3-Dihydroxybenzoyl)-L-serine

67379. R134730
   ATP + L-Serine + 2,3-Dihydroxybenzoate <=> ADP + Orthophosphate + N-(2,3-Dihydroxybenzoyl)-L-serine

67380. R134235
   ATP + 2,3-Dihydroxybenzoate + Myxochelin B <=> Diphosphate + AMP + Myxochelin C

67381. R134731
   ATP + 2,3-Dihydroxybenzoate + Myxochelin B <=> ADP + Orthophosphate + Myxochelin C

67382. R60379
   ADP + (L-Seryl)adenylate <=> L-Serine + P1,P3-Bis(5'-adenosyl) triphosphate

67383. R60387
   ADP + 3-Hydroxy-L-tyrosyl-AMP <=> 3,4-Dihydroxy-L-phenylalanine + P1,P3-Bis(5'-adenosyl) triphosphate

67384. R57025
   (S)-Ureidoglycine + 3-(3,4-Dihydroxyphenyl)pyruvate <=> 3,4-Dihydroxy-L-phenylalanine + Oxalureate

67385. R57275
   Primary diamine + 3-(3,4-Dihydroxyphenyl)pyruvate <=> 3,4-Dihydroxy-L-phenylalanine + Formamide

67386. R59083
   3-(3,4-Dihydroxyphenyl)pyruvate + 1-Aminomethylphosphonic acid <=> 3,4-Dihydroxy-L-phenylalanine + Formylphosphonate

67387. R58989
   6-Acetamido-3-oxohexanoate + 1-Aminomethylphosphonic acid <=> 6-Acetamido-3-aminohexanoate + Formylphosphonate

67388. R59036
   4-Hydroxyphenylacetaldehyde + 1-Aminomethylphosphonic acid <=> Tyramine + Formylphosphonate

67389. R59037
   5-Guanidino-2-oxopentanoate + 1-Aminomethylphosphonic acid <=> L-Arginine + Formylphosphonate

67390. R59038
   3,5,3'-Triiodothyropyruvate + 1-Aminomethylphosphonic acid <=> Triiodothyronine + Formylphosphonate

67391. R59039
   L-2-Amino-6-oxoheptanedioate + 1-Aminomethylphosphonic acid <=> LL-2,6-Diaminoheptanedioate + Formylphosphonate

67392. R59081
   3-Iodo-4-hydroxyphenylpyruvate + 1-Aminomethylphosphonic acid <=> 3-Iodo-L-tyrosine + Formylphosphonate

67393. R59082
   3,4-Dihydroxyphenylacetaldehyde + 1-Aminomethylphosphonic acid <=> Dopamine + Formylphosphonate

67394. R59084
   L-2-Aminoadipate 6-semialdehyde + 1-Aminomethylphosphonic acid <=> L-Lysine + Formylphosphonate

67395. R59085
   S-(4-Bromophenyl)-mercaptopyruvate + 1-Aminomethylphosphonic acid <=> S-(4-Bromophenyl)-L-cysteine + Formylphosphonate

67396. R59086
   3,5-Dibromo-4-hydroxyphenylpyruvate + 1-Aminomethylphosphonic acid <=> 3,5-Dibromo-L-tyrosine + Formylphosphonate

67397. R59087
   3,5-Dinitro-4-hydroxyphenylpyruvate + 1-Aminomethylphosphonic acid <=> 3,5-Dinitro-L-tyrosine + Formylphosphonate

67398. R59088
   3,5-Dichloro-4-hydroxyphenylpyruvate + 1-Aminomethylphosphonic acid <=> 3,5-Dichloro-L-tyrosine + Formylphosphonate

67399. R59169
   N-Succinyl-2-L-amino-6-oxoheptanedioate + 1-Aminomethylphosphonic acid <=> N-Succinyl-LL-2,6-diaminoheptanedioate + Formylphosphonate

67400. R59170
   (7R)-7-(5-Carboxy-5-oxopentanoyl)aminocephalosporinate + 1-Aminomethylphosphonic acid <=> Cephalosporin C + Formylphosphonate

67401. R59283
   3-Sulfinylpyruvate + 1-Aminomethylphosphonic acid <=> 3-Sulfino-L-alanine + Formylphosphonate

67402. R59284
   3-Sulfopyruvate + 1-Aminomethylphosphonic acid <=> L-Cysteate + Formylphosphonate

67403. R59285
   N-Acetyl-L-2-amino-6-oxopimelate + 1-Aminomethylphosphonic acid <=> N6-Acetyl-LL-2,6-diaminoheptanedioate + Formylphosphonate

67404. R59286
   6-Acetamido-2-oxohexanoate + 1-Aminomethylphosphonic acid <=> N6-Acetyl-L-lysine + Formylphosphonate

67405. R59318
   4-Oxoglutaramate + 1-Aminomethylphosphonic acid <=> Isoglutamine + Formylphosphonate